One subsystem of FSW8-bin-3_model_KBase_model (celawson87/reverseEcology), a genome-scale metabolic model of an organism or community that the file does not name: 11 reactions and 12 genes.
The model file names no subsystems; reactions are grouped by the subsystem or pathway that their identifiers have in BiGG, VMH, KEGG or MetaCyc, so a group may be only a fragment of its pathway.

reaction | equation | compartment | EC | gene rule | PMID
(S)-malate:NAD+ oxidoreductase | NAD + L-Malate <-> NADH + Oxaloacetate + H+ | cytosol_0 | 1.1.1.299, 1.1.1.37 | ((FSW8-bin-3.genome.CDS.1870)) or ((FSW8-bin-3.genome.CDS.1870)) | -
acetyl CoA oxaloacetate C acetyltransferase thioester hydrolysing | H2O + Acetyl-CoA + Oxaloacetate -> CoA + H+ + Citrate | cytosol_0 | 2.3.3.1, 2.3.3.16, 2.3.3.3 | ((FSW8-bin-3.genome.CDS.2331 or FSW8-bin-3.genome.CDS.2330)) or ((FSW8-bin-3.genome.CDS.2990 or FSW8-bin-3.genome.CDS.2991)) | -
citrate hydro lyase cis aconitate forming | Citrate <-> H2O + cis-Aconitate | cytosol_0 | 4.2.1.3, 4.2.1.4 | FSW8-bin-3.genome.CDS.2378 | -
isocitrate hydro lyase cis aconitate forming | Isocitrate <-> H2O + cis-Aconitate | cytosol_0 | 4.2.1.3 | FSW8-bin-3.genome.CDS.2378 | -
Succinate:CoA ligase (ADP-forming) | ATP + CoA + Succinate <-> ADP + Phosphate + Succinyl-CoA | cytosol_0 | 6.2.1.5 | (FSW8-bin-3.genome.CDS.1864) and (FSW8-bin-3.genome.CDS.1863) | -
succinyl-CoA:enzyme N6-(dihydrolipoyl)lysine S-succinyltransferase | Succinyl-CoA + Dihydrolipoamide <-> CoA + S-Succinyldihydrolipoamide | cytosol_0 | 2.3.1.61 | FSW8-bin-3.genome.CDS.3151 | -
3-Carboxy-1-hydroxypropyl-ThPP:lipoamde | Lipoamide + 3-Carboxy-1-hydroxypropyl-ThPP <-> TPP + S-Succinyldihydrolipoamide | cytosol_0 | 1.2.4.2 | FSW8-bin-3.genome.CDS.3151 or FSW8-bin-3.genome.CDS.2504 | -
2-Oxoglutarate:Thiamin diphosphate 2-oxidoreductase(decarboxylating | 2-Oxoglutarate + TPP + H+ -> CO2 + 3-Carboxy-1-hydroxypropyl-ThPP | cytosol_0 | 1.2.4.2 | FSW8-bin-3.genome.CDS.2504 or FSW8-bin-3.genome.CDS.3151 | -
S malate hydro lyase fumarate forming | L-Malate <-> H2O + Fumarate | cytosol_0 | 4.2.1.2 | FSW8-bin-3.genome.CDS.3108 | -
Isocitrate:NADP+ oxidoreductase (decarboxylating) | NADP + Isocitrate <-> NADPH + H+ + Oxalosuccinate | cytosol_0 | 1.1.1.42 | FSW8-bin-3.genome.CDS.1871 | -
oxalosuccinate carboxy lyase 2 oxoglutarate forming | H+ + Oxalosuccinate -> CO2 + 2-Oxoglutarate | cytosol_0 | 1.1.1.42, 4.1.1.- | FSW8-bin-3.genome.CDS.1871 | -

Genes: FSW8-bin-3.genome.CDS.1871, FSW8-bin-3.genome.CDS.3151, FSW8-bin-3.genome.CDS.2504, FSW8-bin-3.genome.CDS.1870, FSW8-bin-3.genome.CDS.1864, FSW8-bin-3.genome.CDS.1863, FSW8-bin-3.genome.CDS.3108, FSW8-bin-3.genome.CDS.2378, FSW8-bin-3.genome.CDS.2331, FSW8-bin-3.genome.CDS.2330, FSW8-bin-3.genome.CDS.2990, FSW8-bin-3.genome.CDS.2991

Subsystem: Citrate cycle (TCA cycle)